122 (SBRG/bigg_models): Tyrosine, Tryptophan, and Phenylalanine Metabolism
Organism: an organism or community that the file does not name
23 reactions and 24 genes.

- D-Erythrose 4-phosphate + Phosphoenolpyruvate + H2O -> Phosphate + 2-Dehydro-3-deoxy-D-arabino-heptonate 7-phosphate in the cytosol. 3-deoxy-D-arabino-heptulosonate 7-phosphate synthetase (EC 2.5.1.54), encoded by EC042_2801 or EC042_0774 or EC042_1871.
- 2-Dehydro-3-deoxy-D-arabino-heptonate 7-phosphate -> Phosphate + 3-Dehydroquinate in the cytosol. 3-dehydroquinate synthase (EC 4.2.3.4), encoded by EC042_3650.
- 3-Dehydroquinate -> H2O + 3-Dehydroshikimate in the cytosol. 3-dehydroquinate dehydratase, irreversible (EC 4.2.1.10), encoded by EC042_1860.
- NADPH + H+ + 3-Dehydroshikimate <-> NADP+ + Shikimate in the cytosol. Shikimate dehydrogenase (EC 1.1.1.25, 1.1.1.282), encoded by EC042_1859 or EC042_3558.
- ATP + Shikimate -> H+ + ADP + Shikimate 5-phosphate in the cytosol. Shikimate kinase (EC 2.7.1.71), encoded by EC042_3651 or EC042_0421.
- Shikimate 5-phosphate + Phosphoenolpyruvate <-> 5-O-(1-Carboxyvinyl)-3-phosphoshikimate + Phosphate in the cytosol. 3-phosphoshikimate 1-carboxyvinyltransferase (EC 2.5.1.19), encoded by EC042_0998.
- 5-O-(1-Carboxyvinyl)-3-phosphoshikimate -> Phosphate + chorismate in the cytosol. Chorismate synthase (EC 4.2.3.5), encoded by EC042_2570.
- chorismate + L-Glutamine -> Pyruvate + H+ + L-Glutamate + Anthranilate in the cytosol. Anthranilate synthase (EC 4.1.3.27), encoded by EC042_1389 and EC042_1390.
- Acetyl-CoA + Anthranilate -> CoA + N-Acetylanthranilate in the cytosol. Acetyl-CoA:anthranilate acetyltransferase, encoded by EC042_1592.
- Anthranilate + 5-Phospho-alpha-D-ribose 1-diphosphate -> N-(5-Phospho-D-ribosyl)anthranilate + Diphosphate in the cytosol. Anthranilate phosphoribosyltransferase (EC 2.4.2.18), encoded by EC042_1389.
- N-(5-Phospho-D-ribosyl)anthranilate -> 1-(2-Carboxyphenylamino)-1-deoxy-D-ribulose 5-phosphate in the cytosol. Phosphoribosylanthranilate isomerase (irreversible) (EC 5.3.1.24), encoded by EC042_1388.
- H+ + 1-(2-Carboxyphenylamino)-1-deoxy-D-ribulose 5-phosphate -> H2O + C'-(3-Indolyl)-glycerol 3-phosphate + CO2 in the cytosol. Indole-3-glycerol-phosphate synthase (EC 4.1.1.48), encoded by EC042_1388.
- C'-(3-Indolyl)-glycerol 3-phosphate + L-Serine -> H2O + Glyceraldehyde 3-phosphate + L-Tryptophan in the cytosol. Tryptophan synthase (indoleglycerol phosphate) (EC 4.2.1.20), encoded by EC042_1386 and EC042_1387.
- H2O + L-Tryptophan <-> Indole + Pyruvate + Ammonium in the cytosol. Tryptophanase (L-tryptophan) (EC 4.1.99.1), encoded by EC042_4065.
- Indole + L-Serine -> H2O + L-Tryptophan in the cytosol. Tryptophan synthase (indole) (EC 4.2.1.122, 4.2.1.20), encoded by EC042_1386 and EC042_1387.
- C'-(3-Indolyl)-glycerol 3-phosphate -> Glyceraldehyde 3-phosphate + Indole in the cytosol. Tryptophan synthase (indoleglycerol phosphate) (EC 4.1.2.8, 4.2.1.20), encoded by EC042_1386 and EC042_1387.
- L-Phenylalanine + 2-Oxoglutarate <-> L-Glutamate + Phenylpyruvate in the cytosol. Phenylalanine transaminase (EC 2.6.1.1, 2.6.1.5, 2.6.1.57), encoded by EC042_4422 or EC042_1019 or EC042_4148.
- 2-Oxoglutarate + L-Tyrosine <-> L-Glutamate + 3-(4-Hydroxyphenyl)pyruvate in the cytosol. Tyrosine transaminase (EC 2.6.1.1, 2.6.1.5, 2.6.1.57), encoded by EC042_4422 or EC042_1019.
- chorismate -> Prephenate in the cytosol. Chorismate mutase (EC 5.4.99.5), encoded by EC042_2799 or EC042_2800.
- Prephenate + NAD+ -> 3-(4-Hydroxyphenyl)pyruvate + NADH + CO2 in the cytosol. Prephenate dehydrogenase (EC 1.3.1.12), encoded by EC042_2800.
- H+ + Prephenate -> H2O + Phenylpyruvate + CO2 in the cytosol. Prephenate dehydratase (EC 4.2.1.51, 4.2.1.91), encoded by EC042_2799.
- Quinate + NAD+ <-> 3-Dehydroquinate + 2 H+ + NADH in the cytosol. Quinate dehydrogenase (EC 1.1.1.24, 1.1.1.282), encoded by EC042_1859.
- Phosphotyrosine + H2O -> Phosphate + L-Tyrosine in the periplasm. Phospho-L-tyrosine phosphatase (periplasmic), encoded by EC042_4424.

Genes: EC042_1592, EC042_1389, EC042_1390, EC042_2799, EC042_2800, EC042_2570, EC042_2801, EC042_0774, EC042_1871, EC042_3650, EC042_1860, EC042_1388, EC042_4422, EC042_1019, EC042_4148, EC042_0998, EC042_1859, EC042_3558, EC042_3651, EC042_0421, EC042_4065, EC042_1386, EC042_1387, EC042_4424